Pathway: Citrate cycle (TCA cycle) - Dietzia sp. DQ12-45-1b
KEGG pathway did00020
Organism: Dietzia sp. DQ12-45-1b (Prokaryotes > Bacteria > Actinomycetota > Dietzia)
The steps and any description are KEGG's general ones. This genome's genes are matched to them by orthology.
Only part of this genome's gene assignments is listed here.
Class: Metabolism > Carbohydrate metabolism

[Reactions]
* Acetyl-CoA + Oxaloacetate <=> Citrate. Citrate + CoA <=> Acetyl-CoA + H2O + Oxaloacetate (R00351, EC 2.3.3.1). Catalysed by citrate synthase: GJR88_01300.
* Succinate <=> Fumarate. Quinone + Succinate <=> Hydroquinone + Fumarate (R02164, EC 1.3.5.1). Catalysed by succinate dehydrogenase flavoprotein subunit: GJR88_01420.
* Pyruvate => Oxaloacetate. ATP + Pyruvate + HCO3- <=> ADP + Orthophosphate + Oxaloacetate (R00344, EC 6.4.1.1). Catalysed by pyruvate carboxylase: GJR88_00611.

[Modules complete in this genome]
* Citrate cycle, first carbon oxidation, oxaloacetate => 2-oxoglutarate (M00010)
* Citrate cycle, second carbon oxidation, 2-oxoglutarate => oxaloacetate (M00011)
* Gluconeogenesis, oxaloacetate => fructose-6P (M00003)
